A KEGG organism pathway
Organism: Mesorhizobium sp. INR15 (Prokaryotes > Bacteria > Alphaproteobacteria > Hyphomicrobiales)
Genes are placed on KEGG's reference pathway by orthology. The organism may not use every step.
Only part of this genome's gene assignments is listed here.

Reaction sequence 1 (genes listed for only part of it):
1. L-Glutamyl-tRNA(Glu) <=> (S)-4-Amino-5-oxopentanoate. Reaction R04109.
2. (S)-4-Amino-5-oxopentanoate <=> 5-Aminolevulinate. Reaction R02272.
3. 5-Aminolevulinate <=> Porphobilinogen. 2 5-Aminolevulinate <=> Porphobilinogen + 2 H2O (R00036, EC 4.2.1.24). Catalysed by porphobilinogen synthase: hemB (GA829_25065).
4. Porphobilinogen <=> Hydroxymethylbilane. 4 Porphobilinogen + H2O <=> Hydroxymethylbilane + 4 Ammonia (R00084, EC 2.5.1.61). Catalysed by hydroxymethylbilane synthase: hemC (GA829_05890).
5. Hydroxymethylbilane <=> Uroporphyrinogen III. Reaction R03165.
6. Uroporphyrinogen III <=> Precorrin 2. 2 S-Adenosyl-L-methionine + Uroporphyrinogen III <=> 2 S-Adenosyl-L-homocysteine + Precorrin 2 (R03194, EC 2.1.1.107). Catalysed by uroporphyrin-III C-methyltransferase / precorrin-2 dehydrogenase / sirohydrochlorin ferrochelatase: cobA (GA829_09825).
7. Precorrin 2 <=> Sirohydrochlorin. Precorrin 2 + NAD+ <=> Sirohydrochlorin + NADH + H+ (R03947, EC 1.3.1.76). Catalysed by uroporphyrin-III C-methyltransferase / precorrin-2 dehydrogenase / sirohydrochlorin ferrochelatase: cobA.
8. Sirohydrochlorin <=> Siroheme. Siroheme + 2 H+ <=> Fe2+ + Sirohydrochlorin (R02864, EC 4.99.1.4). Catalysed by uroporphyrin-III C-methyltransferase / precorrin-2 dehydrogenase / sirohydrochlorin ferrochelatase: cobA.

Reaction sequence 2 (genes listed for only part of it):
1. Glycine <=> 5-Aminolevulinate. Succinyl-CoA + Glycine <=> 5-Aminolevulinate + CoA + CO2 (R00830, EC 2.3.1.37). Catalysed by 5-aminolevulinate synthase: hemA (GA829_32145).
2. 5-Aminolevulinate <=> Porphobilinogen. Reaction R00036 (hemB), as in step 3 of reaction sequence 1.
3. Porphobilinogen <=> Hydroxymethylbilane. Reaction R00084 (hemC), as in step 4 of reaction sequence 1.
4. Hydroxymethylbilane <=> Uroporphyrinogen III. Reaction R03165.
5. Uroporphyrinogen III <=> Coproporphyrinogen III. Reaction R03197.
6. Coproporphyrinogen III <=> Protoporphyrinogen IX. Coproporphyrinogen III + Oxygen <=> Protoporphyrinogen IX + 2 CO2 + 2 H2O (R03220, EC 1.3.3.3). Catalysed by coproporphyrinogen III oxidase: hemF (GA829_11845).
7. Protoporphyrinogen IX <=> Protoporphyrin. Reaction R03222.
8. Protoporphyrin <=> Heme. Reaction R00310.

Reaction sequence 3 (genes listed for only part of it):
1. Ammonia <=> L-Glutamine. Reaction R00253.
2. L-Glutamine <=> Carbamoyl phosphate. 2 ATP + L-Glutamine + HCO3- + H2O <=> 2 ADP + Orthophosphate + L-Glutamate + Carbamoyl phosphate (R00575, EC 6.3.5.5). Catalysed by carbamoyl-phosphate synthase large subunit: carB (GA829_12560); carbamoyl-phosphate synthase small subunit: carA (GA829_12640).
3. Carbamoyl phosphate <=> L-Citrulline. Carbamoyl phosphate + L-Ornithine <=> Orthophosphate + L-Citrulline (R01398, EC 2.1.3.3). Catalysed by ornithine carbamoyltransferase: argF (GA829_32340).
4. L-Citrulline <=> N-(L-Arginino)succinate. Reaction R01954.
5. N-(L-Arginino)succinate <=> L-Arginine. N-(L-Arginino)succinate <=> Fumarate + L-Arginine (R01086, EC 4.3.2.1). Catalysed by argininosuccinate lyase: argH (GA829_08780).
6. L-Arginine <=> CO2 + Ammonia. Reaction R13308.

Further reactions:
- Pyruvate <=> (S)-2-Acetolactate. (S)-2-Acetolactate + CO2 <=> 2 Pyruvate (R00226, EC 2.2.1.6). Catalysed by acetolactate synthase I/III small subunit: ilvN (GA829_18080).
- 2-Oxobutanoate <=> (S)-2-Aceto-2-hydroxybutanoate. Pyruvate + 2-Oxobutanoate <=> (S)-2-Aceto-2-hydroxybutanoate + CO2 (R08648, EC 2.2.1.6). Catalysed by acetolactate synthase I/III small subunit: ilvN.
- L-Histidinol phosphate <=> L-Histidinol. L-Histidinol phosphate + H2O <=> L-Histidinol + Orthophosphate (R03013, EC 3.1.3.15). Catalysed by histidinol-phosphatase: hisN (GA829_10630).
- L-Histidinol <=> L-Histidinal. L-Histidinol + NAD+ <=> L-Histidinal + NADH + H+ (R03012, EC 1.1.1.23). Catalysed by histidinol dehydrogenase: hisD (GA829_31765).
- L-Histidinal <=> L-Histidine. L-Histidinal + H2O + NAD+ <=> L-Histidine + NADH + H+ (R01163, EC 1.1.1.23). Catalysed by histidinol dehydrogenase: hisD.
- Glyoxylate + L-Glutamate <=> 2-Oxoglutarate + Glycine. Glycine + 2-Oxoglutarate <=> Glyoxylate + L-Glutamate (R00372, EC 2.6.1.44). Catalysed by alanine-glyoxylate transaminase / serine-glyoxylate transaminase / serine-pyruvate transaminase: GA829_06055.
- L-Serine + Glyoxylate <=> Hydroxypyruvate + Glycine (R00588, EC 2.6.1.45). Catalysed by alanine-glyoxylate transaminase / serine-glyoxylate transaminase / serine-pyruvate transaminase: GA829_06055.
- GTP <=> 2,5-Diamino-6-(5-phospho-D-ribosylamino)pyrimidin-4(3H)-one. GTP + 4 H2O <=> Formate + 2,5-Diamino-6-(5-phospho-D-ribosylamino)pyrimidin-4(3H)-one + 2 Orthophosphate (R00425, EC 3.5.4.25). Catalysed by 3,4-dihydroxy 2-butanone 4-phosphate synthase / GTP cyclohydrolase II: ribB (GA829_28235).
- D-Ribulose 5-phosphate <=> L-3,4-Dihydroxybutan-2-one 4-phosphate. D-Ribulose 5-phosphate <=> L-3,4-Dihydroxybutan-2-one 4-phosphate + Formate (R07281, EC 4.1.99.12). Catalysed by 3,4-dihydroxy 2-butanone 4-phosphate synthase / GTP cyclohydrolase II: ribB.
- 2-Polyprenyl-6-hydroxyphenol <=> 2-Polyprenyl-6-methoxyphenol. 2-Polyprenyl-6-hydroxyphenol + S-Adenosyl-L-methionine <=> 2-Polyprenyl-6-methoxyphenol + S-Adenosyl-L-homocysteine (R08769, EC 2.1.1.222). Catalysed by 2-polyprenyl-6-hydroxyphenyl methylase / 3-demethylubiquinone-9 3-methyltransferase: ubiG (GA829_09030).
- 3-Demethylubiquinol <=> Ubiquinol. S-Adenosyl-L-methionine + 3-Demethylubiquinol <=> S-Adenosyl-L-homocysteine + Ubiquinol (R12657, EC 2.1.1.64). Catalysed by 2-polyprenyl-6-hydroxyphenyl methylase / 3-demethylubiquinone-9 3-methyltransferase: ubiG.
- 2-C-Methyl-D-erythritol 2,4-cyclodiphosphate <=> 1-Hydroxy-2-methyl-2-butenyl 4-diphosphate. 2-C-Methyl-D-erythritol 2,4-cyclodiphosphate + 2 Reduced ferredoxin <=> 1-Hydroxy-2-methyl-2-butenyl 4-diphosphate + H2O + 2 Oxidized ferredoxin (R08689, EC 1.17.7.1). Catalysed by (E)-4-hydroxy-3-methylbut-2-enyl-diphosphate synthase: ispG (GA829_07580).
- 2-C-Methyl-D-erythritol 2,4-cyclodiphosphate <=> 1-Hydroxy-2-methyl-2-butenyl 4-diphosphate. 1-Hydroxy-2-methyl-2-butenyl 4-diphosphate + H2O + Oxidized flavodoxin <=> 2-C-Methyl-D-erythritol 2,4-cyclodiphosphate + Reduced flavodoxin (R10859, EC 1.17.7.3). Catalysed by (E)-4-hydroxy-3-methylbut-2-enyl-diphosphate synthase: ispG.
- 4-Phospho-L-aspartate <=> L-Aspartate 4-semialdehyde. L-Aspartate 4-semialdehyde + Orthophosphate + NADP+ <=> 4-Phospho-L-aspartate + NADPH + H+ (R02291, EC 1.2.1.11). Catalysed by aspartate-semialdehyde dehydrogenase: GA829_05315.
- 3-Dehydroquinate <=> 3-Dehydroshikimate. 3-Dehydroquinate <=> 3-Dehydroshikimate + H2O (R03084, EC 4.2.1.10). Catalysed by 3-dehydroquinate dehydratase II: aroQ (GA829_23595).
- Isocitrate <=> Glyoxylate. Isocitrate <=> Succinate + Glyoxylate (R00479, EC 4.1.3.1). Catalysed by isocitrate/methylisocitrate lyase: aceA (GA829_31520).
- D-Glucose 1-phosphate <=> ADP-glucose. ATP + D-Glucose 1-phosphate <=> Diphosphate + ADP-glucose (R00948, EC 2.7.7.27). Catalysed by glucose-1-phosphate adenylyltransferase: glgC (GA829_27765).
- ADP-glucose <=> Amylose. ADP-glucose + Amylose <=> ADP + Amylose (R02421, EC 2.4.1.21). Catalysed by starch synthase: glgA (GA829_27760).
- L-Serine <=> O-Acetyl-L-serine. L-Serine + Acetyl-CoA <=> O-Acetyl-L-serine + CoA (R00586, EC 2.3.1.30). Catalysed by serine O-acetyltransferase: cysE (GA829_23710).
- dTDP-glucose <=> dTDP-4-oxo-6-deoxy-D-glucose. dTDP-glucose <=> dTDP-4-oxo-6-deoxy-D-glucose + H2O (R06513, EC 4.2.1.46). Catalysed by dTDP-glucose 4,6-dehydratase: rfbB (GA829_27900).
- alpha-Isopropylmalate <=> 2-Isopropylmaleate. alpha-Isopropylmalate <=> 2-Isopropylmaleate + H2O (R03968, EC 4.2.1.33). Catalysed by 3-isopropylmalate/(R)-2-methylmalate dehydratase small subunit: leuD (GA829_05255).
- (2R,3S)-3-Isopropylmalate <=> 2-Isopropylmaleate. (2R,3S)-3-Isopropylmalate <=> 2-Isopropylmaleate + H2O (R04001, EC 4.2.1.33). Catalysed by 3-isopropylmalate/(R)-2-methylmalate dehydratase small subunit: leuD.
- Acetyl-CoA <=> Malonyl-CoA. ATP + Acetyl-CoA + HCO3- <=> ADP + Orthophosphate + Malonyl-CoA (R00742, EC 6.4.1.2). Catalysed by acetyl-CoA carboxylase, biotin carboxylase subunit: accC (GA829_23605).
- Malonyl-CoA <=> Dodecanoyl-[acyl-carrier protein]. Malonyl-CoA + Acetyl-CoA <=> Dodecanoyl-[acyl-carrier protein] (R11671). Catalysed by enoyl-[acyl-carrier protein] reductase I: fabI (GA829_00060), fabI (GA829_28255).
- Phosphoenolpyruvate + Glycerone <=> Pyruvate + Glycerone phosphate (R01012, EC 2.7.1.121). Catalysed by phosphoenolpyruvate---glycerone phosphotransferase subunit DhaK: dhaK (GA829_01130).
- Pyruvate <=> Phosphoenolpyruvate. ATP + Pyruvate <=> ADP + Phosphoenolpyruvate (R00200, EC 2.7.1.40). Catalysed by pyruvate kinase: pyk (GA829_07520).
- Sinapyl alcohol <=> Syringyl lignin (R03919, EC 1.11.1.21). Catalysed by catalase-peroxidase: katG (GA829_30665).
- Coniferyl alcohol <=> Guaiacyl lignin (R02596, EC 1.11.1.21). Catalysed by catalase-peroxidase: katG.
- 4-Coumaryl alcohol <=> p-Hydroxyphenyl lignin (R04007, EC 1.11.1.21). Catalysed by catalase-peroxidase: katG.
- Menaquinone <=> Menaquinol. Menaquinone + H+ + NADH <=> Menaquinol + NAD+ (R02964, EC 1.6.5.2). Catalysed by NAD(P)H dehydrogenase (quinone): wrbA (GA829_23865).
- Phylloquinol <=> Phylloquinone. Phylloquinone + NADH + H+ <=> Phylloquinol + NAD+ (R03816, EC 1.6.5.2). Catalysed by NAD(P)H dehydrogenase (quinone): wrbA.
- 2-Oxoglutarate <=> Succinyl-CoA. 2-Oxoglutarate + CoA + NAD+ <=> Succinyl-CoA + CO2 + NADH + H+ (R08549, EC 1.2.1.105). Catalysed by 2-oxoglutarate dehydrogenase E2 component (dihydrolipoamide succinyltransferase): odhB (GA829_05610).
- L-Glutamate <=> 2-Oxoglutarate. 2 L-Glutamate + NADP+ <=> L-Glutamine + 2-Oxoglutarate + NADPH + H+ (R00114, EC 1.4.1.13). Catalysed by glutamate synthase (NADPH) large chain: gltB (GA829_10665).
- N-Acetyl-L-glutamate <=> N-Acetyl-L-glutamate 5-phosphate. ATP + N-Acetyl-L-glutamate <=> ADP + N-Acetyl-L-glutamate 5-phosphate (R02649, EC 2.7.2.8). Catalysed by acetylglutamate kinase: argB (GA829_02785).
- 3-Phospho-D-glycerate <=> 3-Phospho-D-glyceroyl phosphate. ATP + 3-Phospho-D-glycerate <=> ADP + 3-Phospho-D-glyceroyl phosphate (R01512, EC 2.7.2.3). Catalysed by phosphoglycerate kinase: pgk (GA829_07805).
- L-Serine <=> O-Phospho-L-serine. O-Phospho-L-serine + H2O <=> L-Serine + Orthophosphate (R00582, EC 3.1.3.3). Catalysed by phosphoserine phosphatase: serB (GA829_18005).
- L-Cystathionine <=> L-Cysteine. L-Cystathionine + H2O <=> L-Cysteine + Ammonia + 2-Oxobutanoate (R01001, EC 4.4.1.1). Catalysed by cystathionine gamma-lyase: GA829_04650.
- Ammonia <=> L-Glutamine. L-Glutamine + H2O <=> L-Glutamate + Ammonia (R00256, EC 6.3.5.5). Catalysed by carbamoyl-phosphate synthase large subunit: carB; carbamoyl-phosphate synthase small subunit: carA.
- L-Proline <=> (S)-1-Pyrroline-5-carboxylate. L-Proline + Quinone <=> (S)-1-Pyrroline-5-carboxylate + Hydroquinone (R01253, EC 1.5.5.2). Catalysed by RHH-type transcriptional regulator, proline utilization regulon repressor / proline dehydrogenase / delta 1-pyrroline-5-carboxylate dehydrogenase: putA (GA829_19085).
- ATP + Glycerol <=> ADP + sn-Glycerol 3-phosphate (R00847, EC 2.7.1.30). Catalysed by glycerol kinase: glpK (GA829_20775).
- Phosphatidylethanolamine <=> Phosphatidyl-N-methylethanolamine. S-Adenosyl-L-methionine + Phosphatidylethanolamine <=> S-Adenosyl-L-homocysteine + Phosphatidyl-N-methylethanolamine (R02056, EC 2.1.1.17). Catalysed by phosphatidylethanolamine/phosphatidyl-N-methylethanolamine N-methyltransferase: GA829_03985.
- Phosphatidyl-N-methylethanolamine <=> Phosphatidyl-N-dimethylethanolamine. S-Adenosyl-L-methionine + Phosphatidyl-N-methylethanolamine <=> S-Adenosyl-L-homocysteine + Phosphatidyl-N-dimethylethanolamine (R03424, EC 2.1.1.71). Catalysed by phosphatidylethanolamine/phosphatidyl-N-methylethanolamine N-methyltransferase: GA829_03985.
- Phosphatidyl-N-dimethylethanolamine <=> Phosphatidylcholine. S-Adenosyl-L-methionine + Phosphatidyl-N-dimethylethanolamine <=> S-Adenosyl-L-homocysteine + Phosphatidylcholine (R01320, EC 2.1.1.71). Catalysed by phosphatidylethanolamine/phosphatidyl-N-methylethanolamine N-methyltransferase: GA829_03985.
- N-Acetyl-L-glutamate 5-semialdehyde <=> N-Acetyl-L-glutamate 5-phosphate. N-Acetyl-L-glutamate 5-semialdehyde + Orthophosphate + NADP+ <=> N-Acetyl-L-glutamate 5-phosphate + NADPH + H+ (R03443, EC 1.2.1.38). Catalysed by N-acetyl-gamma-glutamyl-phosphate reductase: argC (GA829_24690).
- L-Ornithine <=> Putrescine. L-Ornithine <=> Putrescine + CO2 (R00670, EC 4.1.1.17). Catalysed by ornithine decarboxylase: GA829_17465.
- D-Glyceraldehyde 3-phosphate <=> 3-Phospho-D-glyceroyl phosphate. D-Glyceraldehyde 3-phosphate + Orthophosphate + NAD+ <=> 3-Phospho-D-glyceroyl phosphate + NADH + H+ (R01061, EC 1.2.1.12). Catalysed by glyceraldehyde 3-phosphate dehydrogenase (phosphorylating): gap (GA829_07815).
- D-Ribose 5-phosphate <=> 5-Phospho-alpha-D-ribose 1-diphosphate. ATP + D-Ribose 5-phosphate <=> AMP + 5-Phospho-alpha-D-ribose 1-diphosphate (R01049, EC 2.7.6.1). Catalysed by ribose-phosphate pyrophosphokinase: prs (GA829_12020).
- D-Ribose 5-phosphate <=> D-Ribulose 5-phosphate (R01056, EC 5.3.1.6). Catalysed by ribose 5-phosphate isomerase A: rpiA (GA829_22135).
- 2-Oxoadipate <=> Glutaryl-CoA. 2-Oxoadipate + CoA + NAD+ <=> Glutaryl-CoA + CO2 + NADH + H+ (R01933, EC 1.2.1.-). Catalysed by 2-oxoglutarate dehydrogenase E2 component (dihydrolipoamide succinyltransferase): odhB.
- (S)-Malate <=> Fumarate. (S)-Malate <=> Fumarate + H2O (R01082, EC 4.2.1.2). Catalysed by fumarate hydratase, class II: fumC (GA829_26200).
- D-Glucose 1-phosphate <=> alpha-D-Glucose 6-phosphate (R00959, EC 5.4.2.2). Catalysed by phosphoglucomutase: GA829_27755.
- beta-D-Glucose 6-phosphate <=> D-Glucono-1,5-lactone 6-phosphate. beta-D-Glucose 6-phosphate + NADP+ <=> D-Glucono-1,5-lactone 6-phosphate + NADPH + H+ (R02736, EC 1.1.1.363, 1.1.1.49). Catalysed by glucose-6-phosphate 1-dehydrogenase: zwf (GA829_05950), zwf (GA829_31565).
- 6-Phospho-D-gluconate <=> D-Ribulose 5-phosphate. 6-Phospho-D-gluconate + NADP+ <=> D-Ribulose 5-phosphate + CO2 + NADPH + H+ (R01528, EC 1.1.1.44). Catalysed by 6-phosphogluconate dehydrogenase: gnd (GA829_05955), gndA (GA829_09680).
- 6-Phospho-D-gluconate <=> D-Ribulose 5-phosphate. 6-Phospho-D-gluconate + NAD+ <=> D-Ribulose 5-phosphate + CO2 + NADH + H+ (R10221, EC 1.1.1.343). Catalysed by 6-phosphogluconate dehydrogenase: gnd, gndA.
- beta-D-Glucose 6-phosphate <=> D-Glucono-1,5-lactone 6-phosphate. beta-D-Glucose 6-phosphate + NAD+ <=> D-Glucono-1,5-lactone 6-phosphate + NADH + H+ (R10907, EC 1.1.1.363). Catalysed by glucose-6-phosphate 1-dehydrogenase: zwf.
- D-Glucose 1-phosphate <=> D-Glucose 6-phosphate (R08639, EC 5.4.2.2). Catalysed by phosphoglucomutase: GA829_27755.
- D-Gluconic acid <=> 6-Phospho-D-gluconate. ATP + D-Gluconic acid <=> ADP + 6-Phospho-D-gluconate (R01737, EC 2.7.1.12). Catalysed by gluconokinase: GA829_17070.
- myo-Inositol <=> 2,4,6/3,5-Pentahydroxycyclohexanone. myo-Inositol + NAD+ <=> 2,4,6/3,5-Pentahydroxycyclohexanone + NADH + H+ (R01183, EC 1.1.1.18). Catalysed by myo-inositol 2-dehydrogenase / D-chiro-inositol 1-dehydrogenase: iolG (GA829_02495).
- Succinate <=> Succinyl-CoA. ATP + Succinate + CoA <=> ADP + Orthophosphate + Succinyl-CoA (R00405, EC 6.2.1.5). Catalysed by succinyl-CoA synthetase alpha subunit: sucD (GA829_05600); succinyl-CoA synthetase beta subunit: sucC (GA829_05585).
- Succinate <=> Fumarate. Quinone + Succinate <=> Hydroquinone + Fumarate (R02164, EC 1.3.5.1). Catalysed by succinate dehydrogenase iron-sulfur subunit: sdhB (GA829_05755).
- IMP <=> 1-(5'-Phosphoribosyl)-5-formamido-4-imidazolecarboxamide. IMP + H2O <=> 1-(5'-Phosphoribosyl)-5-formamido-4-imidazolecarboxamide (R01127, EC 3.5.4.10). Catalysed by phosphoribosylaminoimidazolecarboxamide formyltransferase / IMP cyclohydrolase: purH (GA829_06460).
- Xanthosine 5'-phosphate <=> Xanthine. Xanthosine 5'-phosphate + Diphosphate <=> Xanthine + 5-Phospho-alpha-D-ribose 1-diphosphate (R02142, EC 2.4.2.8). Catalysed by hypoxanthine phosphoribosyltransferase: hpt (GA829_08730).
- Xanthosine 5'-phosphate <=> Xanthosine. Xanthosine 5'-phosphate + H2O <=> Xanthosine + Orthophosphate (R02719, EC 3.1.3.5). Catalysed by 5'/3'-nucleotidase: surE (GA829_19430).
- Sulfate <=> Adenylyl sulfate. ATP + Sulfate <=> Diphosphate + Adenylyl sulfate (R00529, EC 2.7.7.4). Catalysed by bifunctional enzyme CysN/CysC: cysN (GA829_27825); sulfate adenylyltransferase subunit 2: cysD (GA829_27830).
- beta-D-Glucose <=> beta-D-Glucose 6-phosphate. Polyphosphate + beta-D-Glucose <=> Polyphosphate + beta-D-Glucose 6-phosphate (R02187, EC 2.7.1.63). Catalysed by polyphosphate glucokinase: GA829_05945.
- alpha-D-Glucose <=> alpha-D-Glucose 6-phosphate. Polyphosphate + alpha-D-Glucose <=> Polyphosphate + alpha-D-Glucose 6-phosphate (R02189, EC 2.7.1.63). Catalysed by polyphosphate glucokinase: GA829_05945.
- N-Acetylornithine <=> N-Acetyl-L-glutamate 5-semialdehyde. N-Acetylornithine + 2-Oxoglutarate <=> N-Acetyl-L-glutamate 5-semialdehyde + L-Glutamate (R02283, EC 2.6.1.11). Catalysed by acetylornithine/N-succinyldiaminopimelate aminotransferase: GA829_32345.
- 5'-Phosphoribosyl-N-formylglycinamide <=> 2-(Formamido)-N1-(5'-phosphoribosyl)acetamidine. ATP + 5'-Phosphoribosyl-N-formylglycinamide + L-Glutamine + H2O <=> ADP + Orthophosphate + 2-(Formamido)-N1-(5'-phosphoribosyl)acetamidine + L-Glutamate (R04463, EC 6.3.5.3). Catalysed by phosphoribosylformylglycinamidine synthase subunit PurL: purL (GA829_24190).
- 1-(5'-Phosphoribosyl)-5-amino-4-imidazolecarboxamide <=> 1-(5'-Phosphoribosyl)-5-formamido-4-imidazolecarboxamide. 10-Formyltetrahydrofolate + 1-(5'-Phosphoribosyl)-5-amino-4-imidazolecarboxamide <=> Tetrahydrofolate + 1-(5'-Phosphoribosyl)-5-formamido-4-imidazolecarboxamide (R04560, EC 2.1.2.3). Catalysed by phosphoribosylaminoimidazolecarboxamide formyltransferase / IMP cyclohydrolase: purH.
- 2-Octaprenyl-3-methyl-5-hydroxy-6-methoxy-1,4-benzoquinone <=> Ubiquinone-8. 2-Octaprenyl-3-methyl-5-hydroxy-6-methoxy-1,4-benzoquinone + S-Adenosyl-L-methionine <=> Ubiquinone-8 + S-Adenosyl-L-homocysteine (R05614, EC 2.1.1.64). Catalysed by 2-polyprenyl-6-hydroxyphenyl methylase / 3-demethylubiquinone-9 3-methyltransferase: ubiG.

The pathway described above: Biosynthesis of secondary metabolites - Mesorhizobium sp. INR15
KEGG pathway meir01110
Class: Pathway map

Modules complete in this genome:
- Histidine biosynthesis, PRPP => histidine (M00026)
- Glyoxylate cycle (M00012)
